One subsystem of GintestinalisAssemblageADH (maureencarey/paradigm), a genome-scale metabolic model of an organism or community that the file does not name: 8 reactions and 2 genes.
The model file names no subsystems; reactions are grouped by the subsystem or pathway that their identifiers have in BiGG, VMH, KEGG or MetaCyc, so a group may be only a fragment of its pathway.

- ATP [cytosol] + H2O [cytosol] + Salmochelin-S4 [cytosol] → ADP [cytosol] + H+ [cytosol] + Phosphate [cytosol] + Salmochelin-S4 [periplasm]. Salmochelin S4 transport via ABC system periplasm, encoded by DHA2_28379-t26_1-p1.
- ATP [cytosol] + H2O [cytosol] + Phosphatidylserine (ditetradecanoyl, n-C14:0) [cytosol] → ADP [cytosol] + H+ [cytosol] + Phosphate [cytosol] + Phosphatidylserine (ditetradecanoyl, n-C14:0) [periplasm]. Phosphatidylserine transport via ABC system (n-C14:0, periplasm), encoded by DHA2_17132-t26_1-p1.
- ATP [cytosol] + H2O [cytosol] + Phosphatidylserine (dioctadecanoyl, n-C18:0) [cytosol] → ADP [cytosol] + H+ [cytosol] + Phosphate [cytosol] + Phosphatidylserine (dioctadecanoyl, n-C18:0) [periplasm]. Phosphatidylserine transport via ABC system (n-C18:0, periplasm), encoded by DHA2_17132-t26_1-p1.
- ATP [cytosol] + H2O [cytosol] + Phosphatidylserine (ditetradec-7-enoyl, n-C14:1) [cytosol] → ADP [cytosol] + H+ [cytosol] + Phosphate [cytosol] + Phosphatidylserine (ditetradec-7-enoyl, n-C14:1) [periplasm]. Phosphatidylserine transport via ABC system (n-C14:1, periplasm), encoded by DHA2_17132-t26_1-p1.
- ATP [cytosol] + H2O [cytosol] + Phosphatidylserine (dihexadec-9-enoyl, n-C16:1) [cytosol] → ADP [cytosol] + H+ [cytosol] + Phosphate [cytosol] + Phosphatidylserine (dihexadec-9-enoyl, n-C16:1) [periplasm]. Phosphatidylserine transport via ABC system (n-C16:1, periplasm), encoded by DHA2_17132-t26_1-p1.
- ATP [cytosol] + H2O [cytosol] + Phosphatidylserine (didodecanoyl, n-C12:0) [cytosol] → ADP [cytosol] + H+ [cytosol] + Phosphate [cytosol] + Phosphatidylserine (didodecanoyl, n-C12:0) [periplasm]. Phosphatidylserine transport via ABC system (n-C12:0, periplasm), encoded by DHA2_17132-t26_1-p1.
- ATP [cytosol] + H2O [cytosol] + Phosphatidylserine (dihexadecanoyl, n-C16:0) [cytosol] → ADP [cytosol] + H+ [cytosol] + Phosphate [cytosol] + Phosphatidylserine (dihexadecanoyl, n-C16:0) [periplasm]. Phosphatidylserine transport via ABC system (n-C16:0, periplasm), encoded by DHA2_17132-t26_1-p1.
- ATP [cytosol] + H2O [cytosol] + Phosphatidylserine (dioctadec-11-enoyl, n-C18:1) [cytosol] → ADP [cytosol] + H+ [cytosol] + Phosphate [cytosol] + Phosphatidylserine (dioctadec-11-enoyl, n-C18:1) [periplasm]. Phosphatidylserine transport via ABC system (n-C18:1, periplasm), encoded by DHA2_17132-t26_1-p1.

Genes: DHA2_28379-t26_1-p1, DHA2_17132-t26_1-p1

Subsystem: Transport, Inner Membrane